GCA_001729785.1 (dienerlab/2026_strain_course): 4-nitrotoluene degradation I
Organism: an organism or community that the file does not name
5 reactions and 12 genes.

1. Benzaldehyde:NAD+ oxidoreductase, EC 1.2.1.29
   H2O + NAD + Benzaldehyde <-> 2 H+ + NADH + Benzoate  (cytosol)
   Genes: CP017183_1_1105 or CP017183_1_2023 or CP017183_1_2067 or CP017183_1_2127 or CP017183_1_2278 or CP017183_1_3573 or CP017183_1_3857 or CP017183_1_582

2. Gentisate aldehyde:NAD+ oxidoreductase, EC 1.2.1.29
   H2O + NAD + Gentisate aldehyde <-> 2 H+ + NADH + Gentisate  (cytosol)
   Genes: CP017183_1_1105 or CP017183_1_2023 or CP017183_1_2067 or CP017183_1_2127 or CP017183_1_2278 or CP017183_1_3573 or CP017183_1_3857 or CP017183_1_582

3. 4-Hydroxyphenylacetaldehyde:NAD+ oxidoreductase, EC 1.2.1.29
   H2O + NAD + 4-Hydroxyphenylacetaldehyde <-> 2 H+ + NADH + 4-Hydroxyphenylacetate  (cytosol)
   Genes: CP017183_1_1105 or CP017183_1_2023 or CP017183_1_2067 or CP017183_1_2127 or CP017183_1_2278 or CP017183_1_3573 or CP017183_1_3857 or CP017183_1_582

4. 3,4-Dihydroxyphenylacetaldehyde:NAD+ oxidoreductase, EC 1.2.1.3
   H2O + NAD + Protocatechuatealdehyde <-> 2 H+ + NADH + Homoprotocatechuate  (cytosol)
   Genes: CP017183_1_1105 or CP017183_1_2023 or CP017183_1_2067 or CP017183_1_2127 or CP017183_1_2278 or CP017183_1_2424 or CP017183_1_3573 or CP017183_1_3857 or CP017183_1_4143 or CP017183_1_558 or CP017183_1_567 or CP017183_1_582

5. p-cumic aldehyde:NAD+ oxidoreductase, EC 1.2.1.29
   H2O + NAD + Cuminaldehyde <-> 2 H+ + NADH + p-Cumate  (cytosol)
   Genes: CP017183_1_1105 or CP017183_1_2023 or CP017183_1_2067 or CP017183_1_2127 or CP017183_1_2278 or CP017183_1_3573 or CP017183_1_3857 or CP017183_1_582